One subsystem of AGORA2 Blautia hydrogenotrophica DSM 10507, a genome-scale metabolic model of Blautia hydrogenotrophica DSM 10507, version 2.01: 5 reactions and 3 genes.

1. Chloramphenicol Microbiota nitroreduction
   Chloramphenicol + H+ + NADPH ⇌ H2O + NADP+ + Nitrosochloramphenicol  (cytosol)
   Genes: 476272.5.1903.peg

2. Clonazepam Microbiota nitroreduction
   Clonazepam + 3 H+ + 3 NADPH ⇌ 7-Aminoclonazepam + 2 H2O + 3 NADP+  (cytosol)
   Genes: 476272.5.1903.peg

3. Cytidine Deaminase (Gemcitabine)
   Gemcitabine + H2O + H+ → 2,2-Difluorodeoxyuridine + Ammonium  (cytosol)
   Genes: 476272.5.2134.peg

4. B-Galactosidase (Lactulose), Extracellular
   H2O + Lactulose → D-Fructose + D-Galactose  (extracellular space)
   Genes: 476272.5.1073_8.peg

5. Nitrazepam Microbiota nitroreduction
   3 H+ + 3 NADPH + Nitrazepam, Benzalin, Neozepam ⇌ 7-Amino Nitrozepam + 2 H2O + 3 NADP+  (cytosol)
   Genes: 476272.5.1903.peg

Genes: 476272.5.1903.peg, 476272.5.2134.peg, 476272.5.1073_8.peg

Subsystem: Drug metabolism